# Glycolysis / Gluconeogenesis - Chlamydia trachomatis L2/434/Bu(f)
KEGG pathway ctlf00010
Organism: Chlamydia trachomatis L2/434/Bu(f) (Prokaryotes > Bacteria > Chlamydiota > Chlamydia)
Derived from the reference map by orthology, which does not show that the pathway is active here.
Class: Metabolism > Carbohydrate metabolism

[Glycolysis, core module involving three-carbon compounds (module M00002, complete in this genome)]
1) Glycerone phosphate <=> D-Glyceraldehyde 3-phosphate. D-Glyceraldehyde 3-phosphate <=> Glycerone phosphate (R01015, EC 5.3.1.1). Catalysed by triosephosphate isomerase (TIM): CTLFINAL_03035.
2) D-Glyceraldehyde 3-phosphate <=> 3-Phospho-D-glyceroyl phosphate. D-Glyceraldehyde 3-phosphate + Orthophosphate + NAD+ <=> 3-Phospho-D-glyceroyl phosphate + NADH + H+ (R01061, EC 1.2.1.12). Catalysed by glyceraldehyde 3-phosphate dehydrogenase (phosphorylating): CTLFINAL_04005.
3) 3-Phospho-D-glyceroyl phosphate <=> 3-Phospho-D-glycerate. ATP + 3-Phospho-D-glycerate <=> ADP + 3-Phospho-D-glyceroyl phosphate (R01512, EC 2.7.2.3). Catalysed by phosphoglycerate kinase: pgk (CTLFINAL_00330).
4) 3-Phospho-D-glycerate <=> 2-Phospho-D-glycerate. 2-Phospho-D-glycerate <=> 3-Phospho-D-glycerate (R01518, EC 5.4.2.11). Catalysed by 2,3-bisphosphoglycerate-dependent phosphoglycerate mutase: CTLFINAL_00485.
5) 2-Phospho-D-glycerate <=> Phosphoenolpyruvate. 2-Phospho-D-glycerate <=> Phosphoenolpyruvate + H2O (R00658, EC 4.2.1.11). Catalysed by enolase 1/2/3: CTLFINAL_04435.
6) Phosphoenolpyruvate => Pyruvate. ATP + Pyruvate <=> ADP + Phosphoenolpyruvate (R00200, EC 2.7.1.40). Catalysed by pyruvate kinase: CTLFINAL_03060.

[Pyruvate oxidation, pyruvate => acetyl-CoA (module M00307, complete in this genome)]
1) Pyruvate + Thiamin diphosphate => 2-(alpha-Hydroxyethyl)thiamine diphosphate. Pyruvate + Thiamin diphosphate <=> 2-(alpha-Hydroxyethyl)thiamine diphosphate + CO2 (R00014, EC 1.2.4.1). Catalysed by pyruvate dehydrogenase E1 component subunit alpha: CTLFINAL_02610; pyruvate dehydrogenase E1 component subunit beta: CTLFINAL_02615.
2) 2-(alpha-Hydroxyethyl)thiamine diphosphate + Enzyme N6-(lipoyl)lysine <=> [Dihydrolipoyllysine-residue acetyltransferase] S-acetyldihydrolipoyllysine + Thiamin diphosphate (R03270, EC 1.2.4.1). Catalysed by pyruvate dehydrogenase E1 component subunit alpha: CTLFINAL_02610; pyruvate dehydrogenase E1 component subunit beta: CTLFINAL_02615.
3) [Dihydrolipoyllysine-residue acetyltransferase] S-acetyldihydrolipoyllysine <=> Acetyl-CoA + Enzyme N6-(dihydrolipoyl)lysine. Acetyl-CoA + Enzyme N6-(dihydrolipoyl)lysine <=> CoA + [Dihydrolipoyllysine-residue acetyltransferase] S-acetyldihydrolipoyllysine (R02569, EC 2.3.1.12). Catalysed by pyruvate dehydrogenase E2 component (dihydrolipoyllysine-residue acetyltransferase): CTLFINAL_02620.
  Alternative to steps 1-3: Pyruvate => Acetyl-CoA. Pyruvate + CoA + NAD+ <=> Acetyl-CoA + CO2 + NADH + H+ (R00209, EC 1.2.1.104). Catalysed by pyruvate dehydrogenase E1 component subunit alpha: CTLFINAL_02610; pyruvate dehydrogenase E1 component subunit beta: CTLFINAL_02615; dihydrolipoyl dehydrogenase: CTLFINAL_04275; pyruvate dehydrogenase E2 component (dihydrolipoyllysine-residue acetyltransferase): CTLFINAL_02620.
4) Enzyme N6-(dihydrolipoyl)lysine <=> Enzyme N6-(lipoyl)lysine. Enzyme N6-(dihydrolipoyl)lysine + NAD+ <=> Enzyme N6-(lipoyl)lysine + NADH + H+ (R07618, EC 1.8.1.4). Catalysed by dihydrolipoyl dehydrogenase: CTLFINAL_04275.

[Glycolysis (Embden-Meyerhof pathway), glucose => pyruvate (module M00001, partly present)]
1) alpha-D-Glucose => alpha-D-Glucose 6-phosphate. Reaction R01786 or R02189 or R09085. No gene is listed for this step.
2) alpha-D-Glucose 6-phosphate <=> D-Fructose 6-phosphate (R13199, EC 5.3.1.9). Catalysed by glucose-6-phosphate isomerase: pgi (CTLFINAL_03310).
3) D-Fructose 6-phosphate => D-Fructose 1,6-bisphosphate. ATP + D-Fructose 6-phosphate <=> ADP + D-Fructose 1,6-bisphosphate (R00756, EC 2.7.1.11). Catalysed by 6-phosphofructokinase 1: CTLFINAL_02405.
4) D-Fructose 1,6-bisphosphate <=> Glycerone phosphate + D-Glyceraldehyde 3-phosphate (R01068, EC 4.1.2.13). Catalysed by fructose-bisphosphate aldolase, class I: CTLFINAL_02455.
5) Glycerone phosphate <=> D-Glyceraldehyde 3-phosphate. Reaction R01015 (CTLFINAL_03035), as in step 1 of module M00002.
6) D-Glyceraldehyde 3-phosphate <=> 3-Phospho-D-glyceroyl phosphate. Reaction R01061 (CTLFINAL_04005), as in step 2 of module M00002.
7) 3-Phospho-D-glyceroyl phosphate <=> 3-Phospho-D-glycerate. Reaction R01512 (pgk), as in step 3 of module M00002.
8) 3-Phospho-D-glycerate <=> 2-Phospho-D-glycerate. Reaction R01518 (CTLFINAL_00485), as in step 4 of module M00002.
9) 2-Phospho-D-glycerate <=> Phosphoenolpyruvate. Reaction R00658 (CTLFINAL_04435), as in step 5 of module M00002.
10) Phosphoenolpyruvate => Pyruvate. Reaction R00200 (CTLFINAL_03060), as in step 6 of module M00002.

[Gluconeogenesis, oxaloacetate => fructose-6P (module M00003, partly present)]
1) Oxaloacetate => Phosphoenolpyruvate. GTP + Oxaloacetate <=> GDP + Phosphoenolpyruvate + CO2 (R00431, EC 4.1.1.32). Catalysed by phosphoenolpyruvate carboxykinase (GTP): CTLFINAL_00420. Alternatively: ITP + Oxaloacetate <=> IDP + Phosphoenolpyruvate + CO2 (R00726, EC 4.1.1.32). Catalysed by phosphoenolpyruvate carboxykinase (GTP): CTLFINAL_00420.
2) Phosphoenolpyruvate <=> 2-Phospho-D-glycerate. Reaction R00658 (CTLFINAL_04435), as in step 5 of module M00002.
3) 2-Phospho-D-glycerate <=> 3-Phospho-D-glycerate. Reaction R01518 (CTLFINAL_00485), as in step 4 of module M00002.
4) 3-Phospho-D-glycerate <=> 3-Phospho-D-glyceroyl phosphate. Reaction R01512 (pgk), as in step 3 of module M00002.
5) 3-Phospho-D-glyceroyl phosphate <=> D-Glyceraldehyde 3-phosphate. Reaction R01061 (CTLFINAL_04005), as in step 2 of module M00002.
6) D-Glyceraldehyde 3-phosphate <=> Glycerone phosphate. Reaction R01015 (CTLFINAL_03035), as in step 1 of module M00002.
7) Glycerone phosphate + D-Glyceraldehyde 3-phosphate <=> D-Fructose 1,6-bisphosphate. Reaction R01068 (CTLFINAL_02455), as in step 4 of module M00001.
8) D-Fructose 1,6-bisphosphate => D-Fructose 6-phosphate. Reaction R00762. No gene is listed for this step.

[Further reactions]
  alpha-D-Glucose 6-phosphate <=> beta-D-Glucose 6-phosphate (R02739, EC 5.3.1.9). Catalysed by glucose-6-phosphate isomerase: pgi.
  alpha-D-Glucose 6-phosphate <=> beta-D-Fructose 6-phosphate (R02740, EC 5.3.1.9). Catalysed by glucose-6-phosphate isomerase: pgi.
  D-Fructose 6-phosphate <=> D-Fructose 1,6-bisphosphate. Diphosphate + D-Fructose 6-phosphate <=> Orthophosphate + D-Fructose 1,6-bisphosphate (R00764, EC 2.7.1.90). Catalysed by diphosphate-dependent phosphofructokinase: CTLFINAL_02415.

[Modules complete in this genome]
  Glycolysis, core module involving three-carbon compounds (M00002)
  Pyruvate oxidation, pyruvate => acetyl-CoA (M00307)
